One subsystem of AGORA2 Escherichia coli MP021017 3, a genome-scale metabolic model of Escherichia coli MP021017 3, version 2.01: 31 reactions and 49 genes.

- 2-Dehydro-3-deoxy-L-pentonate <=> glycolaldehyde + Pyruvate in the cytosol. 2-dehydro-3-deoxy-D-pentonate aldolase, encoded by WP_001198722.1.
- 2-Dehydro-3-deoxy-D-fuconate <=> (R)-lactaldehyde + Pyruvate in the cytosol. 2-Dehydro-3-deoxy-D-fuconate glycolaldehyde, encoded by WP_001198722.1.
- H+ + (R)-lactaldehyde + NADH <=> (R)-propane-1,2-diol + NAD+ in the cytosol. lacaldehyde reductase (R-propane-1,2-diol forming) (EC 1.1.1.77), encoded by ECMP0210173_RS17000 or WP_000013588.1. MetaNetX MNXR30684.
- D-ribulose 5-phosphate(2-) <=> D-Arabinose 5-phosphate in the cytosol. arabinose-5-phosphate isomerase (EC 5.3.1.13), encoded by ECMP0210173_RS19255 or ECMP0210173_RS17230. MetaNetX MNXR300.
- D-Arabitol + NAD+ <=> H+ + NADH + D-xylulose in the cytosol. D-arabitol dehydrogenase (EC 1.1.1.11), encoded by ECMP0210173_RS12705 or ECMP0210173_RS12705. MetaNetX MNXR81453.
- aldehydo-D-xylose <=> D-xylulose in the cytosol. xylose isomerase (EC 5.3.1.5), encoded by (WP_001149592.1 or WP_001397176.1 or ECMP0210173_RS21140) or (WP_000789986.1 or ECMP0210173_RS23770). MetaNetX MNXR93714.
- D-Altronate => 2-Dehydro-3-deoxy-D-gluconate + H2O in the cytosol. altronate hydrolase (EC 4.2.1.7), encoded by WP_001412128.1 or ECMP0210173_RS18695 or WP_001375202.1. MetaNetX MNXR686.
- 2-Dehydro-3-deoxy-D-gluconate + ATP => 2-Dehydro-3-deoxy-D-gluconate 6-phosphate + ADP + H+ in the cytosol. 2-dehydro-3-deoxygluconokinase (EC 2.7.1.178, 2.7.1.45), encoded by ECMP0210173_RS20905.
- 2-Dehydro-3-deoxy-D-gluconate + NAD+ <=> 2,5-Diketo-3-deoxy-D-gluconate + H+ + NADH in the cytosol. 2-deoxy-D-gluconate 3-dehydrogenase, encoded by ECMP0210173_RS17225 or WP_000603504.1.
- L-arabinose <=> L-Ribulose in the cytosol. L-arabinose isomerase (EC 5.3.1.4), encoded by (WP_001408194.1 or ECMP0210173_RS01640) or (ECMP0210173_RS09770 or ECMP0210173_RS12510 or WP_001409884.1). MetaNetX MNXR5440.
- ATP + D-glucuronate <=> 1-Phospho-alpha-D-glucuronate + ADP in the cytosol. ATP:D-glucuronate 1-phosphotransferase, encoded by ECMP0210173_RS12725.
- 2-Deoxy-D-gluconate + NAD+ <=> 3-Dehydro-2-deoxy-D-gluconate + H+ + NADH in the cytosol. 2-deoxy-D-gluconate 3-dehydrogenase, encoded by ECMP0210173_RS17225.
- D-ribose <=> D-ribulose in the cytosol. D ribose aldose ketose isomerase, encoded by ECMP0210173_RS07745. MetaNetX MNXR71594.
- NAD+ + D-ribitol <=> H+ + NADH + D-ribulose in the cytosol. ribitol dehydrogenase (EC 1.1.1.56), encoded by ECMP0210173_RS12720 or ECMP0210173_RS12720. MetaNetX MNXR84101.
- L-Galactono-1,4-lactone + O2 <=> L-ascorbate + Hydrogen peroxide + H+ in the cytosol. L-Galactono-1,4-lactone:oxygen 3-oxidoreductase, encoded by WP_000853968.1.
- gamma-D-Galactonolactone + H2O <=> D-Galactonate + H+ in the cytosol. D-Galactono-1,4-lactone hydroxyacylhydrolase, encoded by WP_001689306.1.
- ATP + D-Galacturonate <=> ADP + D-Galacturonate 1-phosphate in the cytosol. ATP:D-galacturonate 1-phosphotransferase, encoded by WP_001295424.1.
- D-glucuronate <=> D-Fructuronate in the cytosol. glucuronate isomerase (D-glucuronate) (EC 5.3.1.12), encoded by WP_000187442.1 or ECMP0210173_RS18700. MetaNetX MNXR2849.
- D-Mannonate + NAD+ <=> D-Fructuronate + H+ + NADH in the cytosol. Mannonate oxidoreductase (EC 1.1.1.57), encoded by (ECMP0210173_RS09365 or ECMP0210173_RS00870) or WP_001412302.1. MetaNetX MNXR3421.
- D-Galacturonate <=> D-Tagaturonate in the cytosol. glucuronate isomerase (D-galacturonate) (EC 5.3.1.12), encoded by ECMP0210173_RS18700 or WP_000187442.1. MetaNetX MNXR84894.
- D-Altronate + NAD+ <=> H+ + NADH + D-Tagaturonate in the cytosol. tagaturonate reductase (EC 1.1.1.58), encoded by WP_000854624.1 or ECMP0210173_RS09245. MetaNetX MNXR4977.
- 3-keto-L-gulonate-6-phosphate + H+ => CO2 + L-Xylulose 5-phosphate in the cytosol. 3-keto-L-gulonate 6-phosphate decarboxylase (EC 4.1.1.85), encoded by ECMP0210173_RS24680. MetaNetX MNXR3177.
- L-Ribulose 5-phosphate <=> L-Xylulose 5-phosphate in the cytosol. L-ribulose-5-phosphate 3-epimerase (EC 5.1.3.22, 5.-.-.-), encoded by 1116059.3.4007_38.peg. MetaNetX MNXR5347.
- D-Mannonate => 2-Dehydro-3-deoxy-D-gluconate + H2O in the cytosol. D-mannonate hydrolyase (EC 4.2.1.8), encoded by WP_000438566.1 or ECMP0210173_RS00865. MetaNetX MNXR3617.
- ATP + D-ribulose 5-phosphate(2-) <=> ADP + H+ + D-Ribulose 1,5-bisphosphate in the cytosol. ATP:D-ribulose-5-phosphate 1-phosphotransferase (EC 2.7.1.19), encoded by WP_001499895.1 or ECMP0210173_RS01260. MetaNetX MNXR8268.
- L-Ribulose 5-phosphate <=> D-xylulose 5-phosphate(2-) in the cytosol. L-ribulose-phosphate 4-epimerase (EC 5.1.3.4), encoded by ECMP0210173_RS01635 or WP_001408193.1 or WP_001411594.1. MetaNetX MNXR4588.
- ATP + L-xylulose <=> ADP + H+ + L-Xylulose 1-phosphate in the cytosol. Rhamnulokinase (EC 2.7.1.5), encoded by WP_000144074.1 or ECMP0210173_RS23160. MetaNetX MNXR73818.
- UDPglucose <=> H2O + UDP-4-dehydro-6-deoxy-D-glucose in the cytosol. UDP-glucose 4,6-hydro-lyase (UDP-4-dehydro-6-deoxy-D-glucose-forming), encoded by ECMP0210173_RS00865 or WP_000438566.1.
- H2O + 2 NAD+ + UDPglucose <=> 3 H+ + 2 NADH + UDP-D-glucuronate in the cytosol. UDPglucoseNAD+ oxidoreductase (EC 1.1.1.22), encoded by ECMP0210173_RS12400 or WP_001685122.1. MetaNetX MNXR70030.
- 3-dehydro-L-gulonate + NADP+ <=> (4R,5S)-4,5,6-trihydroxy-2,3-dioxohexanoate + H+ + NADPH in the cytosol. 3-Dehydro-L-gulonate:NAD+ 2-oxidoreductase (EC 1.1.1.130), encoded by ECMP0210173_RS21195 or ECMP0210173_RS21195. MetaNetX MNXR5409.
- (4R,5S)-4,5,6-trihydroxy-2,3-dioxohexanoate + H+ + NADH => 3-dehydro-L-gulonate + NAD+ in the cytosol. 2,3 dioxo-L-gulonate reductase (EC 1.1.1.-), encoded by ECMP0210173_RS21195 or ECMP0210173_RS21195. MetaNetX MNXR1722.

Genes: WP_001198722.1, ECMP0210173_RS21195, ECMP0210173_RS19255, ECMP0210173_RS17230, ECMP0210173_RS12705, WP_001412128.1, ECMP0210173_RS18695, WP_001375202.1, WP_001408194.1, ECMP0210173_RS01640, ECMP0210173_RS09770, ECMP0210173_RS12510, WP_001409884.1, ECMP0210173_RS20905, ECMP0210173_RS17225, WP_000603504.1, ECMP0210173_RS12725, ECMP0210173_RS07745, WP_000853968.1, WP_001689306.1, WP_001295424.1, WP_000187442.1, ECMP0210173_RS18700, ECMP0210173_RS24680, ECMP0210173_RS17000, WP_000013588.1, ECMP0210173_RS09365, ECMP0210173_RS00870, WP_001412302.1, WP_000438566.1, ECMP0210173_RS00865, WP_001499895.1, ECMP0210173_RS01260, 1116059.3.4007_38.peg, ECMP0210173_RS01635, WP_001408193.1, WP_001411594.1, ECMP0210173_RS12720, WP_000144074.1, ECMP0210173_RS23160, WP_000854624.1, ECMP0210173_RS09245, ECMP0210173_RS12400, WP_001685122.1, WP_001149592.1, WP_001397176.1, ECMP0210173_RS21140, WP_000789986.1, ECMP0210173_RS23770

Subsystem: Pentose and glucuronate interconversions